One subsystem of 2702.499 (emmamglass/bacterialvaginosis_interactions), a genome-scale metabolic model of Gardnerella vaginalis: 3 reactions and 5 genes.
The model file names no subsystems; reactions are grouped by the subsystem or pathway that their identifiers have in BiGG, VMH, KEGG or MetaCyc, so a group may be only a fragment of its pathway.
Identifiers like ndk:I601_2734 are KEGG genes, often of other species, which seem to stand in for this genome's matching genes.

reaction | equation | compartment | EC | gene rule | PMID
UDP-N-acetylmuramate:L-alanine ligase (ADP-forming) | UDP-MurNAc + ATP + L-Alanine -> UDP-N-acetylmuramoyl-L-alanine + ADP + Phosphate + H+ | cytosol | 6.3.2.8 | ndk:I601_2734 or gvg:HMPREF0421_20475 | -
UDP-N-acetylmuramoyl-L-alanine:D-glutamate ligase(ADP-forming) | D-Glutamate + UDP-N-acetylmuramoyl-L-alanine + ATP -> UDP-N-acetylmuramoyl-L-alanyl-D-glutamate + ADP + Phosphate + H+ | cytosol | 6.3.2.9 | gvg:HMPREF0421_20472 or jli:EXU32_08840 | -
Glutamate Racemase | L-Glutamate <-> D-Glutamate | cytosol | 5.1.1.3 | gvg:HMPREF0421_20490 | -

Subsystem: D-Glutamine and D-glutamate metabolism